One subsystem of Lactobacillus reuteri strain 105n (Tjmoutinho/Lactobacillus), a genome-scale metabolic model of Limosilactobacillus reuteri: 17 reactions and 4 genes.
The model file names no subsystems; reactions are grouped by the subsystem or pathway that their identifiers have in BiGG, VMH, KEGG or MetaCyc, so a group may be only a fragment of its pathway.

reaction | equation | compartment | EC | gene rule | PMID
Dodecanoyl-[acyl-carrier protein]:malonyl-CoA C-acyltransferase(decarboxylating, oxoacyl- and enoyl-reducing) | NADH + 2 H+ + (2E)-Dodecenoyl-[acp] -> NAD + Dodecanoyl-ACP | cytosol | 1.3.1.9, 2.3.1.86 | 1598_._340_._peg_._1261 or 1598_._340_._peg_._1262 | -
dodecanoyl-[acyl-carrier-protein]:malonyl-[acyl-carrier-protein] C-acyltransferase (decarboxylating) | Dodecanoyl-ACP + Malonyl-acyl-carrierprotein- -> CO2 + 3-oxotetradecanoyl-acp + ACP | cytosol | 2.3.1.179, 2.3.1.180, 2.3.1.41 | 1598_._340_._peg_._1251 or 1598_._340_._peg_._1252 | -
Acyl-[acyl-carrier-protein]:malonyl-[acyl-carrier-protein] C-acyltransferase (decarboxylating) | Malonyl-acyl-carrierprotein- + Acetyl-ACP <-> CO2 + Acetoacetyl-ACP + ACP | cytosol | 2.3.1.179, 2.3.1.180, 2.3.1.41 | 1598_._340_._peg_._1251 or 1598_._340_._peg_._1252 | -
acetyl-CoA:[acyl-carrier-protein] S-acetyltransferase | Acetyl-CoA + ACP <-> CoA + Acetyl-ACP | cytosol | 2.3.1.179, 2.3.1.180, 2.3.1.38 | 1598_._340_._peg_._1251 or 1598_._340_._peg_._1252 | -
fatty-acyl-ACP hydrolase | ocdca + ACP -> H2O + Octadecanoyl-ACP | cytosol | 3.1.2.14 | - | -
Decanoyl-[acyl-carrier protein]:malonyl-CoA C-acyltransferase(decarboxylating, oxoacyl- and enoyl-reducing) | NADH + 2 H+ + (2E)-Decenoyl-[acp] -> NAD + Decanoyl-ACP | cytosol | 1.3.1.9, 2.3.1.86 | 1598_._340_._peg_._1261 or 1598_._340_._peg_._1262 | -
Decanoyl-[acyl-carrier protein]:malonyl-[acyl-carrier-protein] C-acyltransferase (decarboxylating) | Decanoyl-ACP + Malonyl-acyl-carrierprotein- -> CO2 + 3-oxododecanoyl-acp + ACP | cytosol | 2.3.1.179, 2.3.1.180, 2.3.1.41 | 1598_._340_._peg_._1251 or 1598_._340_._peg_._1252 | -
Butyryl-[acyl-carrier protein]:malonyl-CoA C-acyltransferase(decarboxylating, oxoacyl- and enoyl-reducing) | NADH + 2 H+ + But-2-enoyl-[acyl-carrier protein] -> NAD + Butyryl-ACP | cytosol | 1.3.1.9, 2.3.1.86 | 1598_._340_._peg_._1261 or 1598_._340_._peg_._1262 | -
butyryl-[acyl-carrier protein]:malonyl-[acyl-carrier-protein] C-acyltransferase (decarboxylating) | Butyryl-ACP + Malonyl-acyl-carrierprotein- -> CO2 + 3-Oxohexanoyl-[acp] + ACP | cytosol | 2.3.1.179, 2.3.1.180, 2.3.1.41 | 1598_._340_._peg_._1251 or 1598_._340_._peg_._1252 | -
rxn07579 | NADH + H+ + (2E)-Octadecenoyl-[acp] <-> NAD + Stearoyl-[acyl-carrier protein] | cytosol | 1.3.1.-, 1.3.1.9 | 1598_._340_._peg_._1261 or 1598_._340_._peg_._1262 | -
Octanoyl-[acyl-carrier protein]:malonyl-CoA C-acyltransferase(decarboxylating, oxoacyl- and enoyl-reducing) | NADH + H+ + (2E)-Octenoyl-[acp] -> NAD + Octanoyl-ACP | cytosol | 1.3.1.9, 2.3.1.86 | 1598_._340_._peg_._1261 or 1598_._340_._peg_._1262 | -
Octanoyl-[acyl-carrier protein]:malonyl-[acyl-carrier-protein] C-acyltransferase (decarboxylating) | Octanoyl-ACP + Malonyl-acyl-carrierprotein- -> CO2 + 3-oxodecanoyl-acp + ACP | cytosol | 2.3.1.179, 2.3.1.180, 2.3.1.41 | 1598_._340_._peg_._1251 or 1598_._340_._peg_._1252 | -
Hexadecanoyl-[acyl-carrier protein]:malonyl-CoA C-acyltransferase(decarboxylating, oxoacyl- and enoyl-reducing) | NADH + H+ + (2E)-Hexadecenoyl-[acp] -> NAD + hexadecanoyl-acp | cytosol | 1.3.1.9, 2.3.1.86 | 1598_._340_._peg_._1261 or 1598_._340_._peg_._1262 | -
Tetradecanoyl-[acyl-carrier protein]:malonyl-CoA C-acyltransferase(decarboxylating, oxoacyl- and enoyl-reducing) | NADH + 2 H+ + (2E)-Tetradecenoyl-[acp] -> NAD + Myristoyl-ACP | cytosol | 1.3.1.9, 2.3.1.86 | 1598_._340_._peg_._1261 or 1598_._340_._peg_._1262 | -
Tetradecanoyl-[acyl-carrier protein]:malonyl-[acyl-carrier-protein] C-acyltransferase (decarboxylating) | Myristoyl-ACP + Malonyl-acyl-carrierprotein- -> CO2 + 3-oxohexadecanoyl-acp + ACP | cytosol | 2.3.1.179, 2.3.1.180, 2.3.1.41 | 1598_._340_._peg_._1251 or 1598_._340_._peg_._1252 | -
Hexanoyl-[acyl-carrier protein]:malonyl-CoA C-acyltransferase(decarboxylating, oxoacyl- and enoyl-reducing) | NADH + H+ + (2E)-Hexenoyl-[acp] -> NAD + Hexanoyl-ACP | cytosol | 1.3.1.9, 2.3.1.86 | 1598_._340_._peg_._1261 or 1598_._340_._peg_._1262 | -
hexanoyl-[acyl-carrier protein]:malonyl-[acyl-carrier-protein] C-acyltransferase (decarboxylating) | H+ + Hexanoyl-ACP + Malonyl-acyl-carrierprotein- -> CO2 + 3-oxooctanoyl-acp + ACP | cytosol | 2.3.1.179, 2.3.1.180, 2.3.1.41 | 1598_._340_._peg_._1251 or 1598_._340_._peg_._1252 | -

Genes: 1598_._340_._peg_._1251, 1598_._340_._peg_._1252, 1598_._340_._peg_._1261, 1598_._340_._peg_._1262

Subsystem: Fatty acid biosynthesis